One subsystem of Path2Models BMID000000141191, a genome-scale metabolic model of Acidaminococcus fermentans (strain ATCC 25085 / DSM 20731 / VR4): 27 reactions and 6 genes.
The model assigns no subsystems; reactions are grouped by the KEGG pathway of their KEGG reaction, so a group may be only a fragment of its pathway. Arrows are two-way because the pipeline did not curate directions.

1. R07763, EC 1.1.1.100
   H(+) + 3-Oxostearoyl-[acp] + NADPH ⇌ 3-Hydroxyoctadecanoyl-[acp] + NADP(+)  (intracellular)
   Genes: fabG

2. (3R)-3-Hydroxypalmitoyl-[acyl-carrier-protein]:NADP+ oxidoreductase, EC 1.1.1.100, 2.3.1.85, 2.3.1.86
   H(+) + 3-oxopalmitoyl-[acyl-carrier protein] + NADPH ⇌ (3R)-3-Hydroxypalmitoyl-[acyl-carrier protein] + NADP(+)  (intracellular)
   Genes: fabG

3. (3R)-3-Hydroxypalmitoyl-[acyl-carrier-protein] hydro-lyase, EC 2.3.1.85, 2.3.1.86, 4.2.1.59, 4.2.1.61
   H2O + trans-Hexadec-2-enoyl-[acp] ⇌ (3R)-3-Hydroxypalmitoyl-[acyl-carrier protein]  (intracellular)
   Genes: lpxC

4. (3R)-3-Hydroxytetradecanoyl-[acyl-carrier-protein]:NADP+ oxidoreductase, EC 1.1.1.100, 2.3.1.85, 2.3.1.86
   H(+) + 3-Oxotetradecanoyl-[acp] + NADPH ⇌ (3R)-3-Hydroxytetradecanoyl-[acyl-carrier protein] + NADP(+)  (intracellular)
   Genes: fabG

5. (3R)-3-Hydroxypalmitoyl-[acyl-carrier-protein] hydro-lyase, EC 2.3.1.85, 2.3.1.86, 4.2.1.59, 4.2.1.61
   H2O + trans-Tetradec-2-enoyl-[acp] ⇌ (3R)-3-Hydroxytetradecanoyl-[acyl-carrier protein]  (intracellular)
   Genes: lpxC

6. (3R)-3-Hydroxydodecanoyl-[acyl-carrier-protein]:NADP+ oxidoreductase, EC 1.1.1.100, 2.3.1.85, 2.3.1.86
   H(+) + 3-Oxododecanoyl-[acp] + NADPH ⇌ (R)-3-Hydroxydodecanoyl-[acp] + NADP(+)  (intracellular)
   Genes: fabG

7. (3R)-3-Hydroxybutanoyl-[acyl-carrier-protein] hydro-lyase, EC 2.3.1.85, 2.3.1.86, 4.2.1.58, 4.2.1.59, 4.2.1.60, 4.2.1.61
   H2O + trans-Dodec-2-enoyl-[acp] ⇌ (R)-3-Hydroxydodecanoyl-[acp]  (intracellular)
   Genes: lpxC

8. (3R)-3-Hydroxydecanoyl-[acyl-carrier-protein]:NADP+ oxidoreductase, EC 1.1.1.100, 2.3.1.85, 2.3.1.86
   H(+) + 3-Oxodecanoyl-[acp] + NADPH ⇌ (3R)-3-Hydroxydecanoyl-[acyl-carrier protein] + NADP(+)  (intracellular)
   Genes: fabG

9. (3R)-3-Hydroxybutanoyl-[acyl-carrier-protein] hydro-lyase, EC 2.3.1.85, 2.3.1.86, 4.2.1.58, 4.2.1.59, 4.2.1.60, 4.2.1.61
   H2O + trans-Dec-2-enoyl-[acp] ⇌ (3R)-3-Hydroxydecanoyl-[acyl-carrier protein]  (intracellular)
   Genes: lpxC

10. (3R)-3-Hydroxyoctanoyl-[acyl-carrier-protein]:NADP+ oxidoreductase, EC 1.1.1.100, 2.3.1.85, 2.3.1.86
   H(+) + 3-Oxooctanoyl-[acp] + NADPH ⇌ (3R)-3-Hydroxyoctanoyl-[acyl-carrier protein] + NADP(+)  (intracellular)
   Genes: fabG

11. (3R)-3-Hydroxybutanoyl-[acyl-carrier-protein] hydro-lyase, EC 2.3.1.85, 2.3.1.86, 4.2.1.58, 4.2.1.59, 4.2.1.61
   H2O + trans-Oct-2-enoyl-[acp] ⇌ (3R)-3-Hydroxyoctanoyl-[acyl-carrier protein]  (intracellular)
   Genes: lpxC

12. (3R)-3-Hydroxyhexanoyl-[acyl-carrier-protein]:NADP+ oxidoreductase, EC 1.1.1.100, 2.3.1.85, 2.3.1.86
   H(+) + 3-Oxohexanoyl-[acp] + NADPH ⇌ (R)-3-Hydroxyhexanoyl-[acp] + NADP(+)  (intracellular)
   Genes: fabG

13. (3R)-3-Hydroxybutanoyl-[acyl-carrier-protein] hydro-lyase, EC 2.3.1.85, 2.3.1.86, 4.2.1.58, 4.2.1.59
   H2O + trans-Hex-2-enoyl-[acp] ⇌ (R)-3-Hydroxyhexanoyl-[acp]  (intracellular)
   Genes: lpxC

14. (3R)-3-Hydroxybutanoyl-[acyl-carrier protein]:NADP+ oxidoreductase, EC 1.1.1.100, 2.3.1.85, 2.3.1.86
   H(+) + acetoacetyl-[acyl-carrier protein] + NADPH ⇌ NADP(+) + (3R)-3-Hydroxybutanoyl-[acyl-carrier protein]  (intracellular)
   Genes: fabG

15. (3R)-3-Hydroxybutanoyl-[acyl-carrier-protein] hydro-lyase, EC 4.2.1.58, 4.2.1.59
   H2O + But-2-enoyl-[acyl-carrier protein] ⇌ (3R)-3-Hydroxybutanoyl-[acyl-carrier protein]  (intracellular)
   Genes: lpxC

16. acetyl-CoA:[acyl-carrier-protein] S-acetyltransferase, EC 2.3.1.179, 2.3.1.180, 2.3.1.38, 2.3.1.41, 2.3.1.85, 2.3.1.86
   CoA + acetyl-[acyl-carrier protein] ⇌ acetyl-CoA(4-) + holo-[acyl-carrier protein]  (intracellular)
   Genes: ACFER_RS07090

17. R07762, EC 2.3.1.179, 2.3.1.199, 2.3.1.41
   CO(2) + 3-Oxostearoyl-[acp] + holo-[acyl-carrier protein] ⇌ carboxyacetyl-[acyl-carrier protein] + palmitoyl-[acyl-carrier protein]  (intracellular)
   Genes: fabF

18. Acyl-[acyl-carrier-protein]:malonyl-[acyl-carrier-protein] C-acyltransferase (decarboxylating), EC 2.3.1.179, 2.3.1.180, 2.3.1.41, 2.3.1.85, 2.3.1.86
   acetyl-[acyl-carrier protein] + carboxyacetyl-[acyl-carrier protein] ⇌ acetoacetyl-[acyl-carrier protein] + CO(2) + holo-[acyl-carrier protein]  (intracellular)
   Genes: ACFER_RS07090 or fabF

19. Tetradecanoyl-[acyl-carrier protein]:malonyl-[acyl-carrier-protein] C-acyltransferase (decarboxylating), EC 2.3.1.179, 2.3.1.180, 2.3.1.41, 2.3.1.85, 2.3.1.86
   CO(2) + 3-oxopalmitoyl-[acyl-carrier protein] + holo-[acyl-carrier protein] ⇌ carboxyacetyl-[acyl-carrier protein] + myristoyl-[acyl-carrier protein]  (intracellular)
   Genes: fabF

20. dodecanoyl-[acyl-carrier-protein]:malonyl-[acyl-carrier-protein] C-acyltransferase (decarboxylating), EC 2.3.1.179, 2.3.1.180, 2.3.1.41, 2.3.1.85, 2.3.1.86
   CO(2) + 3-Oxotetradecanoyl-[acp] + holo-[acyl-carrier protein] ⇌ carboxyacetyl-[acyl-carrier protein] + a dodecanoyl-[acp]  (intracellular)
   Genes: fabF

21. Dodecanoyl-[acyl-carrier-protein] hydrolase, EC 3.1.2.14, 3.1.2.21
   H2O + a dodecanoyl-[acp] ⇌ H(+) + laurate + holo-[acyl-carrier protein]  (intracellular)

22. Decanoyl-[acyl-carrier protein]:malonyl-[acyl-carrier-protein] C-acyltransferase (decarboxylating), EC 2.3.1.179, 2.3.1.180, 2.3.1.41, 2.3.1.85, 2.3.1.86
   CO(2) + 3-Oxododecanoyl-[acp] + holo-[acyl-carrier protein] ⇌ decanoyl-[acyl-carrier protein] + carboxyacetyl-[acyl-carrier protein]  (intracellular)
   Genes: fabF

23. Octanoyl-[acyl-carrier protein]:malonyl-[acyl-carrier-protein] C-acyltransferase (decarboxylating), EC 2.3.1.179, 2.3.1.180, 2.3.1.41, 2.3.1.85, 2.3.1.86
   CO(2) + 3-Oxodecanoyl-[acp] + holo-[acyl-carrier protein] ⇌ carboxyacetyl-[acyl-carrier protein] + octanoyl-[acyl-carrier protein]  (intracellular)
   Genes: fabF

24. hexanoyl-[acyl-carrier protein]:malonyl-[acyl-carrier-protein] C-acyltransferase (decarboxylating), EC 2.3.1.179, 2.3.1.180, 2.3.1.41, 2.3.1.85, 2.3.1.86
   CO(2) + 3-Oxooctanoyl-[acp] + holo-[acyl-carrier protein] ⇌ carboxyacetyl-[acyl-carrier protein] + Hexanoyl-[acp]  (intracellular)
   Genes: fabF

25. butyryl-[acyl-carrier protein]:malonyl-[acyl-carrier-protein] C-acyltransferase (decarboxylating), EC 2.3.1.179, 2.3.1.180, 2.3.1.41, 2.3.1.85, 2.3.1.86
   CO(2) + 3-Oxohexanoyl-[acp] + holo-[acyl-carrier protein] ⇌ carboxyacetyl-[acyl-carrier protein] + Butyryl-[acp]  (intracellular)
   Genes: fabF

26. Malonyl-CoA:[acyl-carrier-protein] S-malonyltransferase, EC 2.3.1.0, 2.3.1.39, 2.3.1.85, 2.3.1.86
   CoA + carboxyacetyl-[acyl-carrier protein] ⇌ malonyl-CoA(5-) + holo-[acyl-carrier protein]  (intracellular)
   Genes: fabD

27. Palmitate:CoA ligase (AMP-forming), EC 6.2.1.12, 6.2.1.3
   diphosphate(3-) + AMP + palmitoyl-CoA ⇌ palmitate + CoA + ATP  (intracellular)
   Genes: ACFER_RS04355

Subsystem: Fatty acid biosynthesis